# Glycolysis / Gluconeogenesis - Streptococcus pneumoniae R6 (avirulent serotype 2)
KEGG pathway spr00010
Organism: Streptococcus pneumoniae R6 (avirulent serotype 2) (Prokaryotes > Bacteria > Bacilli > Streptococcus)
Genes are placed on KEGG's reference pathway by orthology. The organism may not use every step.
Class: Metabolism > Carbohydrate metabolism

[Glycolysis (Embden-Meyerhof pathway), glucose => pyruvate (module M00001, complete in this genome)]
Step 1: alpha-D-Glucose => alpha-D-Glucose 6-phosphate. ATP + alpha-D-Glucose <=> ADP + alpha-D-Glucose 6-phosphate (R01786, EC 2.7.1.2). Catalysed by glucokinase: glcK (spr0584).
Step 2: alpha-D-Glucose 6-phosphate <=> D-Fructose 6-phosphate (R13199, EC 5.3.1.9). Catalysed by glucose-6-phosphate isomerase: gpi (spr1882).
Step 3: D-Fructose 6-phosphate => D-Fructose 1,6-bisphosphate. ATP + D-Fructose 6-phosphate <=> ADP + D-Fructose 1,6-bisphosphate (R00756, EC 2.7.1.11). Catalysed by 6-phosphofructokinase 1: pfkA (spr0796).
Step 4: D-Fructose 1,6-bisphosphate <=> Glycerone phosphate + D-Glyceraldehyde 3-phosphate (R01068, EC 4.1.2.13). Catalysed by fructose-bisphosphate aldolase, class II: fba (spr0530).
Step 5: Glycerone phosphate <=> D-Glyceraldehyde 3-phosphate. D-Glyceraldehyde 3-phosphate <=> Glycerone phosphate (R01015, EC 5.3.1.1). Catalysed by triosephosphate isomerase (TIM): tpi (spr1432).
Step 6: D-Glyceraldehyde 3-phosphate <=> 3-Phospho-D-glyceroyl phosphate. D-Glyceraldehyde 3-phosphate + Orthophosphate + NAD+ <=> 3-Phospho-D-glyceroyl phosphate + NADH + H+ (R01061, EC 1.2.1.12). Catalysed by glyceraldehyde 3-phosphate dehydrogenase (phosphorylating): gapA (spr1825).
Step 7: 3-Phospho-D-glyceroyl phosphate <=> 3-Phospho-D-glycerate. ATP + 3-Phospho-D-glycerate <=> ADP + 3-Phospho-D-glyceroyl phosphate (R01512, EC 2.7.2.3). Catalysed by phosphoglycerate kinase: pgk (spr0441).
Step 8: 3-Phospho-D-glycerate <=> 2-Phospho-D-glycerate. 2-Phospho-D-glycerate <=> 3-Phospho-D-glycerate (R01518, EC 5.4.2.11). Catalysed by 2,3-bisphosphoglycerate-dependent phosphoglycerate mutase: gpmA (spr1499).
Step 9: 2-Phospho-D-glycerate <=> Phosphoenolpyruvate. 2-Phospho-D-glycerate <=> Phosphoenolpyruvate + H2O (R00658, EC 4.2.1.11). Catalysed by enolase 1/2/3: eno (spr1036).
Step 10: Phosphoenolpyruvate => Pyruvate. ATP + Pyruvate <=> ADP + Phosphoenolpyruvate (R00200, EC 2.7.1.40). Catalysed by pyruvate kinase: pykF (spr0797).

[Pyruvate oxidation, pyruvate => acetyl-CoA (module M00307, complete in this genome)]
Step 1: Pyruvate + Thiamin diphosphate => 2-(alpha-Hydroxyethyl)thiamine diphosphate. Pyruvate + Thiamin diphosphate <=> 2-(alpha-Hydroxyethyl)thiamine diphosphate + CO2 (R00014, EC 1.2.4.1). Catalysed by pyruvate dehydrogenase E1 component subunit alpha: acoA (spr1051); pyruvate dehydrogenase E1 component subunit beta: acoB (spr1050).
Step 2: 2-(alpha-Hydroxyethyl)thiamine diphosphate + Enzyme N6-(lipoyl)lysine <=> [Dihydrolipoyllysine-residue acetyltransferase] S-acetyldihydrolipoyllysine + Thiamin diphosphate (R03270, EC 1.2.4.1). Catalysed by pyruvate dehydrogenase E1 component subunit alpha: acoA; pyruvate dehydrogenase E1 component subunit beta: acoB.
Step 3: [Dihydrolipoyllysine-residue acetyltransferase] S-acetyldihydrolipoyllysine <=> Acetyl-CoA + Enzyme N6-(dihydrolipoyl)lysine. Acetyl-CoA + Enzyme N6-(dihydrolipoyl)lysine <=> CoA + [Dihydrolipoyllysine-residue acetyltransferase] S-acetyldihydrolipoyllysine (R02569, EC 2.3.1.12). Catalysed by pyruvate dehydrogenase E2 component (dihydrolipoyllysine-residue acetyltransferase): acoC (spr1049).
  Alternative to steps 1-3: Pyruvate => Acetyl-CoA. Pyruvate + CoA + NAD+ <=> Acetyl-CoA + CO2 + NADH + H+ (R00209, EC 1.2.1.104). Catalysed by pyruvate dehydrogenase E1 component subunit alpha: acoA; pyruvate dehydrogenase E1 component subunit beta: acoB; dihydrolipoyl dehydrogenase: acoL (spr1048); pyruvate dehydrogenase E2 component (dihydrolipoyllysine-residue acetyltransferase): acoC.
Step 4: Enzyme N6-(dihydrolipoyl)lysine <=> Enzyme N6-(lipoyl)lysine. Enzyme N6-(dihydrolipoyl)lysine + NAD+ <=> Enzyme N6-(lipoyl)lysine + NADH + H+ (R07618, EC 1.8.1.4). Catalysed by dihydrolipoyl dehydrogenase: acoL.

[Further reactions]
  alpha-D-Glucose <=> beta-D-Glucose (R01602, EC 5.1.3.3). Catalysed by aldose 1-epimerase: galM (spr0065).
  beta-D-Glucose => beta-D-Glucose 6-phosphate. ATP + beta-D-Glucose <=> ADP + beta-D-Glucose 6-phosphate (R01600, EC 2.7.1.2). Catalysed by glucokinase: glcK.
  alpha-D-Glucose 6-phosphate <=> beta-D-Glucose 6-phosphate (R02739, EC 5.3.1.9). Catalysed by glucose-6-phosphate isomerase: gpi.
  alpha-D-Glucose 6-phosphate <=> beta-D-Fructose 6-phosphate (R02740, EC 5.3.1.9). Catalysed by glucose-6-phosphate isomerase: gpi.
  D-Glyceraldehyde 3-phosphate => 3-Phospho-D-glycerate. D-Glyceraldehyde 3-phosphate + NADP+ + H2O <=> 3-Phospho-D-glycerate + NADPH + H+ (R01058, EC 1.2.1.9). Catalysed by glyceraldehyde-3-phosphate dehydrogenase (NADP+): gapN (spr1028).
  (S)-Lactate <=> Pyruvate. (S)-Lactate + NAD+ <=> Pyruvate + NADH + H+ (R00703, EC 1.1.1.27). Catalysed by L-lactate dehydrogenase: ldh (spr1100).
  Ethanol <=> Acetaldehyde. Ethanol + NAD+ <=> Acetaldehyde + NADH + H+ (R00754, EC 1.1.1.1). Catalysed by acetaldehyde dehydrogenase / alcohol dehydrogenase: adhE (spr1837); alcohol dehydrogenase, propanol-preferring: adhP (spr0262).
  D-Glucose 1-phosphate <=> alpha-D-Glucose 6-phosphate (R00959, EC 5.4.2.2). Catalysed by phosphoglucomutase: pgm (spr1351).
  D-Glucose => alpha-D-Glucose 6-phosphate. Protein N(pi)-phospho-L-histidine + D-Glucose <=> Protein histidine + alpha-D-Glucose 6-phosphate (R02738, EC 2.7.1.199). Catalysed by glucose PTS system EIICB or EIICBA component: PTS-EII (spr1528).
  Salicin 6-phosphate => beta-D-Glucose 6-phosphate. Salicin 6-phosphate + H2O <=> Salicyl alcohol + beta-D-Glucose 6-phosphate (R05134, EC 3.2.1.86). Catalysed by 6-phospho-beta-glucosidase: bglA (spr0244), bglA (spr0276), bglH (spr0506).
  Arbutin 6-phosphate => beta-D-Glucose 6-phosphate. Arbutin 6-phosphate + H2O <=> Hydroquinone + beta-D-Glucose 6-phosphate (R05133, EC 3.2.1.86). Catalysed by 6-phospho-beta-glucosidase: bglA, bglH.

[Modules complete in this genome]
  Glycolysis, core module involving three-carbon compounds (M00002)
  Glycolysis (Embden-Meyerhof pathway), glucose => pyruvate (M00001)
  Pyruvate oxidation, pyruvate => acetyl-CoA (M00307)
